MGYG000318321.gff (ParkinsonLab/ChickenGIT_modeling): L-arginine biosynthesis II (acetyl cycle)
Organism: an organism or community that the file does not name
10 reactions and 8 genes.

- H2O + 2 ATP + L-Glutamine + H2CO3 => 2 H+ + 2 ADP + Phosphate + L-Glutamate + Carbamoylphosphate in the cytosol. hydrogen-carbonate:L-glutamine amido-ligase (ADP-forming, carbamate-phosphorylating) (EC 6.3.5.5, 2.7.2.9), encoded by MGYG000318321_9_50487_47299 and MGYG000318321_9_51561_50497. KEGG R00575; MetaNetX MNXR96485.
- L-Glutamate + Acetyl-CoA => H+ + CoA + N-Acetyl-L-glutamate in the cytosol. Acetyl-CoA:L-glutamate N-acetyltransferase (EC 2.3.1.1), encoded by MGYG000318321_16_9450_10661. KEGG R00259; MetaNetX MNXR95259.
- ATP + N-Acetyl-L-glutamate <=> ADP + n-acetylglutamyl-phosphate in the cytosol. ATP:N-acetyl-L-glutamate 5-phosphotransferase (EC 2.7.2.8), encoded by MGYG000318321_16_10690_11517. KEGG R02649; MetaNetX MNXR95256.
- Phosphate + NADP + 2-Acetamido-5-oxopentanoate <=> H+ + NADPH + n-acetylglutamyl-phosphate in the cytosol. N-acetyl-L-glutamate-5-semialdehyde:NADP+ 5-oxidoreductase (phosphrylating) (EC 1.2.1.38), encoded by MGYG000318321_16_8416_9438. KEGG R03443; MetaNetX MNXR95530.
- L-Glutamate + N-Acetylornithine => N-Acetyl-L-glutamate + Ornithine in the cytosol. N2-Acetyl-L-ornithine:L-glutamate N-acetyltransferase (EC 2.3.1.35), encoded by MGYG000318321_16_9450_10661. KEGG R02282; MetaNetX MNXR102221.
- Carbamoylphosphate + Ornithine => H+ + Phosphate + Citrulline in the cytosol. Carbamoyl-phosphate:L-ornithine carbamoyltransferase (EC 2.1.3.3), no gene assigned. KEGG R01398; MetaNetX MNXR102137.
- ATP + L-Aspartate + Citrulline => 2 H+ + AMP + PPi + L-Argininosuccinate in the cytosol. L-Citrulline:L-aspartate ligase (AMP-forming) (EC 6.3.4.5), encoded by MGYG000318321_16_5698_6882. MetaNetX MNXR95949.
- L-Argininosuccinate <=> L-Arginine + Fumarate in the cytosol. 2-(Nomega-L-arginino)succinate arginine-lyase (fumarate-forming) (EC 4.3.2.1), encoded by MGYG000318321_16_7005_8396. MetaNetX MNXR95948.
- 2-Oxoglutarate + N-Acetylornithine <=> L-Glutamate + 2-Acetamido-5-oxopentanoate in the cytosol. N2-Acetyl-L-ornithine:2-oxoglutarate aminotransferase (EC 2.6.1.11, 2.6.1.69), encoded by MGYG000318321_16_11557_12678. KEGG R02283; MetaNetX MNXR95388.
- 2 ATP + NH3 + H2CO3 => 2 H+ + 2 ADP + Phosphate + Carbamoylphosphate in the cytosol. rxn07456 (EC 6.3.5.5, 2.7.2.9), encoded by MGYG000318321_9_50487_47299 and MGYG000318321_9_51561_50497. KEGG R07641; MetaNetX MNXR96486.

Genes: MGYG000318321_16_9450_10661, MGYG000318321_9_50487_47299, MGYG000318321_9_51561_50497, MGYG000318321_16_7005_8396, MGYG000318321_16_5698_6882, MGYG000318321_16_11557_12678, MGYG000318321_16_10690_11517, MGYG000318321_16_8416_9438